Fatty acid activation in an organism or community that the file does not name
Subsystem of SRR9220216.asm1 (Gibbons-Lab/2021_microbiome_course_data), a genome-scale metabolic model of an organism or community that the file does not name. It holds 7 reactions and 6 genes.
The model file names no subsystems; reactions are grouped by the subsystem or pathway that their identifiers have in BiGG, VMH, KEGG or MetaCyc, so a group may be only a fragment of its pathway.

1. Fatty acid  CoA ligase  hexadecanoate, EC 6.2.1.3
   ATP + CoA + Hexadecanoate (n-C16:0) -> AMP + Palmitoyl-CoA (n-C16:0CoA) + Diphosphate  (cytosol)
   Genes: k141_119_112 or k141_119_6 or k141_13_18 or k141_148_3 or k141_178_22

2. Fatty acid  CoA ligase  hexadecenoate
   ATP + CoA + Hexadecenoate (n-C16:1) -> AMP + Hexadecenoyl-CoA (n-C16:1CoA) + Diphosphate  (cytosol)
   Genes: k141_119_112 or k141_119_6 or k141_13_18 or k141_148_3 or k141_178_22

3. Fatty acid  CoA ligase  octadecanoate, EC 6.2.1.3
   ATP + CoA + Octadecanoate (n-C18:0) -> AMP + Diphosphate + Stearoyl-CoA (n-C18:0CoA)  (cytosol)
   Genes: k141_119_112 or k141_13_18 or k141_148_3 or k141_178_22

4. Fatty acid  CoA ligase  octadecenoate
   ATP + CoA + Octadecenoate (n-C18:1) -> AMP + Octadecenoyl-CoA (n-C18:1CoA) + Diphosphate  (cytosol)
   Genes: k141_119_112 or k141_119_6 or k141_13_18 or k141_148_3 or k141_178_22 or k141_254_9

5. Fatty-acid--CoA ligase
   ATP + CoA + Vaccenic acid -> AMP + Diphosphate + Vaccenyl coenzyme A  (cytosol)
   Genes: k141_119_112

6. Linoleic acid:CoA ligase (AMP-forming), EC 6.2.1.3
   ATP + CoA + Linoleic acid (all cis C18:2) n-6 -> AMP + Linoleic coenzyme A + Diphosphate  (cytosol)
   Genes: k141_119_112 or k141_13_18 or k141_148_3 or k141_178_22

7. Fatty-acid--CoA ligase (octanoate), EC 6.2.1.3
   ATP + CoA + Octanoate (n-C8:0) -> AMP + Octanoyl-CoA (n-C8:0CoA) + Diphosphate  (cytosol)
   Genes: k141_119_112 or k141_13_18 or k141_148_3 or k141_178_22